Path2Models BMID000000142340: Reactions with no subsystem (part 3 of 3)
Organism: Chlamydia trachomatis A/5291
364 reactions and 152 genes.

255. MNXR63885_i, EC 2.4.1.1
   phosphate + alpha-D-glucose <=> alpha-D-glucose 1-phosphate(2-) + alpha-D-glucose  (intracellular)
   Genes: MetaCyc_GJU4_262_MONOMER

256. MNXR61970_i, EC 2.4.1.18
   alpha-D-glucose <=> glycogen  (intracellular)
   Genes: MetaCyc_GJU4_924_MONOMER

257. MNXR37145_i, EC 2.4.1.1
   alpha-maltotetraose + alpha-D-glucose 1-phosphate(2-) <=> glycogen + phosphate  (intracellular)
   Genes: MetaCyc_GJU4_262_MONOMER

258. MNXR61973_i, EC 2.4.1.1
   limit dextrin + alpha-D-glucose 1-phosphate(2-) <=> glycogen + phosphate  (intracellular)
   Genes: MetaCyc_GJU4_262_MONOMER

259. MNXR22483_i, EC 2.4.1.25
   a long-linear glucan + alpha-D-glucose <=> a short glucan  (intracellular)
   Genes: MetaCyc_GJU4_91_MONOMER

260. MNXR62566_i, EC 2.4.1.25
   linear maltodextrin + alpha-D-glucose <=> linear maltodextrin + beta-maltose  (intracellular)
   Genes: MetaCyc_GJU4_91_MONOMER

261. 1,4-alpha-D-Glucan:orthophosphate alpha-D-glucosyltransferase (MNXR59286_i), EC 2.4.1.1
   linear maltodextrin + phosphate <=> linear maltodextrin + alpha-D-glucose 1-phosphate(2-)  (intracellular)
   Genes: MetaCyc_GJU4_262_MONOMER
   KEGG R01821, R06050

262. MNXR37560_i, EC 2.4.1.1
   a linear malto-oligosaccharide + phosphate <=> a linear malto-oligosaccharide + alpha-D-glucose 1-phosphate(2-)  (intracellular)
   Genes: MetaCyc_GJU4_262_MONOMER

263. MNXR39737_i, EC 2.4.1.1
   alpha-maltotriose + alpha-D-glucose 1-phosphate(2-) <=> alpha-maltotetraose + phosphate  (intracellular)
   Genes: MetaCyc_GJU4_262_MONOMER

264. MNXR39730_i, EC 2.4.1.25
   beta-D-glucose + alpha-maltotetraose <=> alpha-maltotriose + beta-maltose  (intracellular)
   Genes: MetaCyc_GJU4_91_MONOMER

265. MNXR39733_i
   beta-D-glucose + alpha-maltoheptaose <=> alpha-maltohexaose + beta-maltose  (intracellular)
   Genes: MetaCyc_GJU4_91_MONOMER

266. MNXR39720_i, EC 3.2.1.20
   H2O + alpha-maltotriose <=> beta-maltose + alpha-D-glucose  (intracellular)

267. MNXR61972_i, EC 2.4.1.21
   ADP + alpha-D-glucose <=> ADP-D-glucose + alpha-D-glucose  (intracellular)
   Genes: MetaCyc_GJU4_848_MONOMER

268. MNXR62592_i, EC 2.4.1.25
   alpha-maltotriose + glucan <=> D-glucopyranose + glucan  (intracellular)
   Genes: MetaCyc_GJU4_91_MONOMER

269. MNXR63884_i, EC 3.2.1.33
   H2O + limit dextrin <=> alpha-maltotetraose + a debranched limit dextrin  (intracellular)
   Genes: MetaCyc_GJU4_45_MONOMER

270. MNXR37839_i, EC 2.4.1.1
   alpha-D-glucose 1-phosphate(2-) <=> a debranched limit dextrin + phosphate  (intracellular)
   Genes: MetaCyc_GJU4_262_MONOMER

271. MNXR19762_i, EC 3.2.1.33
   beta-D-glucose + a debranched limit dextrin <=> a limit dextrin with short branches + H2O  (intracellular)

272. MNXR63669_i, EC 2.4.1.25
   limit dextrin <=> a limit dextrin with short branches  (intracellular)
   Genes: MetaCyc_GJU4_91_MONOMER

273. MNXR37629_i, EC 2.4.1.1
   a long-linear glucan + phosphate <=> a long-linear glucan + alpha-D-glucose 1-phosphate(2-)  (intracellular)
   Genes: MetaCyc_GJU4_262_MONOMER

274. MNXR24255_i
   beta-D-ribose <=> aldehydo-D-ribose  (intracellular)

275. MNXR5507_i, EC 3.2.2.-
   H2O + cytidine <=> aldehydo-D-ribose + cytosine  (intracellular)

276. MNXR6175_i, EC 3.2.2.3
   H2O + uridine <=> uracil + aldehydo-D-ribose  (intracellular)

277. MNXR24137_i, EC 3.2.2.27
   uracil + an AP(apurinic or apyrimidinic) site created by glycosylic bond cleavage <=> a DNA with uracil  (intracellular)
   Genes: MetaCyc_GJU4_640_MONOMER

278. MNXR61623_i, EC 2.8.3.9
   acetoacetate + butanoyl-CoA <=> butyrate + acetoacetyl-CoA  (intracellular)

279. MNXR24016_i
   a ThiI sulfur-carrier protein + AMP + a thiocarboxy-adenylated-[ThiS-Protein] <=> a [ThiI sulfur-carrier protein]-S-sulfanylcysteine + a carboxy-adenylated-[ThiS sulfur-carrier protein]  (intracellular)

280. MNXR49832_i, EC 2.8.1.7
   L-cysteine zwitterion + a [ThiI sulfur-carrier protein]-L-cysteine <=> a [ThiI sulfur-carrier protein]-S-sulfanylcysteine + L-alanine zwitterion  (intracellular)
   Genes: MetaCyc_GJU4_272_MONOMER or MetaCyc_GJU4_727_MONOMER or MetaCyc_GJU4_762_MONOMER

281. MNXR24160_i, EC 2.8.1.7
   L-cysteine zwitterion + an L-cysteine desulfurase <=> L-alanine zwitterion + an [L-cysteine desulfurase]-S-sulfanyl-L-cysteine  (intracellular)
   Genes: MetaCyc_GJU4_272_MONOMER or MetaCyc_GJU4_727_MONOMER or MetaCyc_GJU4_762_MONOMER

282. MNXR49618_i
   an L-cysteine desulfurase + S-sulfanyl-[acceptor] <=> an [L-cysteine desulfurase]-S-sulfanyl-L-cysteine + a sulfur acceptor  (intracellular)
   Genes: MetaCyc_GJU4_272_MONOMER or MetaCyc_GJU4_727_MONOMER or MetaCyc_GJU4_762_MONOMER

283. MNXR22265_i
   AMP + an L-cysteine desulfurase + a thiocarboxy-adenylated-[ThiS-Protein] <=> an [L-cysteine desulfurase]-S-sulfanyl-L-cysteine + a carboxy-adenylated-[ThiS sulfur-carrier protein]  (intracellular)

284. MNXR62633_i, EC 2.8.1.7
   H(+) + L-cysteine zwitterion + a sulfur acceptor <=> L-alanine zwitterion + S-sulfanyl-[acceptor]  (intracellular)
   Genes: MetaCyc_GJU4_272_MONOMER or MetaCyc_GJU4_727_MONOMER or MetaCyc_GJU4_762_MONOMER

285. MNXR48354_i, EC 5.4.99.12
   a tRNA pseudouridine38-40 <=> a tRNA uridine38-40  (intracellular)
   Genes: MetaCyc_GJU4_98_MONOMER or MetaCyc_GJU4_110_MONOMER or MetaCyc_GJU4_491_MONOMER

286. MNXR24324_i, EC 3.1.13.1
   AMP + RNase II substrate with no poly-A tail <=> RNase II poly-A substrate mRNA  (intracellular)
   Genes: MetaCyc_GJU4_366_MONOMER or MetaCyc_GJU4_419_MONOMER

287. Formyl-L-methionyl peptide amidohydrolase (MNXR7342_i), EC 3.5.1.88
   H2O + formyl-L-methionyl peptide <=> H(+) + formate + methionyl peptide  (intracellular)
   Genes: MetaCyc_GJU4_373_MONOMER
   KEGG R05635

288. GTP 7,8-8,9-dihydrolase (MNXR2834_i), EC 3.5.4.16
   H2O + GTP <=> H(+) + formate + 7,8-dihydroneopterin 3'-triphosphate(4-)  (intracellular)
   Genes: MetaCyc_GJU4_646_MONOMER
   KEGG R00424

289. MNXR61809_i, EC 3.4.24.57
   H2O + a O-sialoglycoprotein <=> a peptide  (intracellular)
   Genes: MetaCyc_GJU4_206_MONOMER or MetaCyc_GJU4_363_MONOMER

290. MNXR61744_i, EC 3.4.11.18
   H2O + a protein with N-terminal methionine <=> L-methionine zwitterion + a peptide  (intracellular)
   Genes: MetaCyc_GJU4_907_MONOMER

291. MNXR61742_i, EC 3.4.11.15, 3.4.11.20, 3.4.11.21, 3.4.11.3, 3.4.11.6, 3.4.18.1, 3.4.21.-, 3.4.21.1, 3.4.21.10, 3.4.21.100, 3.4.21.102, 3.4.21.103, 3.4.21.106, 3.4.21.107, 3.4.21.108, 3.4.21.109, 3.4.21.112, 3.4.21.117, 3.4.21.118, 3.4.21.12, 3.4.21.19, 3.4.21.2, 3.4.21.20, 3.4.21.25, 3.4.21.26, 3.4.21.3, 3.4.21.34, 3.4.21.35, 3.4.21.36, 3.4.21.37, 3.4.21.39, 3.4.21.4, 3.4.21.48, 3.4.21.49, 3.4.21.50, 3.4.21.53, 3.4.21.57, 3.4.21.59, 3.4.21.61, 3.4.21.62, 3.4.21.63, 3.4.21.64, 3.4.21.65, 3.4.21.66, 3.4.21.67, 3.4.21.70, 3.4.21.71, 3.4.21.76, 3.4.21.78, 3.4.21.79, 3.4.21.80, 3.4.21.81, 3.4.21.82, 3.4.21.90, 3.4.21.91, 3.4.21.92, 3.4.21.93, 3.4.21.94, 3.4.21.96, 3.4.21.97, 3.4.21.99, 3.4.22.1, 3.4.22.10, 3.4.22.15, 3.4.22.16, 3.4.22.2, 3.4.22.25, 3.4.22.27, 3.4.22.3, 3.4.22.30, 3.4.22.31, 3.4.22.32, 3.4.22.33, 3.4.22.34, 3.4.22.35, 3.4.22.37, 3.4.22.38, 3.4.22.39, 3.4.22.41, 3.4.22.42, 3.4.22.43, 3.4.22.44, 3.4.22.46, 3.4.22.47, 3.4.22.48, 3.4.22.50, 3.4.22.51, 3.4.22.52, 3.4.22.6, 3.4.22.67, 3.4.22.7, 3.4.22.8, 3.4.23.1, 3.4.23.12, 3.4.23.16, 3.4.23.18, 3.4.23.19, 3.4.23.2, 3.4.23.20, 3.4.23.21, 3.4.23.22, 3.4.23.23, 3.4.23.24, 3.4.23.25, 3.4.23.26, 3.4.23.28, 3.4.23.29, 3.4.23.3, 3.4.23.30, 3.4.23.31, 3.4.23.32, 3.4.23.34, 3.4.23.40, 3.4.23.41, 3.4.23.42, 3.4.23.44, 3.4.23.47, 3.4.23.49, 3.4.23.5, 3.4.24.1, 3.4.24.11, 3.4.24.12, 3.4.24.15, 3.4.24.17, 3.4.24.18, 3.4.24.20, 3.4.24.21, 3.4.24.22, 3.4.24.23, 3.4.24.24, 3.4.24.25, 3.4.24.26, 3.4.24.27, 3.4.24.28, 3.4.24.29, 3.4.24.30, 3.4.24.31, 3.4.24.33, 3.4.24.34, 3.4.24.35, 3.4.24.36, 3.4.24.37, 3.4.24.38, 3.4.24.39, 3.4.24.40, 3.4.24.41, 3.4.24.42, 3.4.24.43, 3.4.24.44, 3.4.24.45, 3.4.24.46, 3.4.24.47, 3.4.24.48, 3.4.24.49, 3.4.24.50, 3.4.24.51, 3.4.24.52, 3.4.24.53, 3.4.24.54, 3.4.24.6, 3.4.24.60, 3.4.24.61, 3.4.24.62, 3.4.24.63, 3.4.24.65, 3.4.24.66, 3.4.24.67, 3.4.24.69, 3.4.24.72, 3.4.24.73, 3.4.24.74, 3.4.24.78, 3.4.24.81, 3.4.24.83, 3.4.24.85, 3.4.25.1, 5.3.4.1
   protein polypeptide chain <=> a peptide  (intracellular)
   Genes: MetaCyc_GJU4_76_MONOMER or MetaCyc_GJU4_300_MONOMER or MetaCyc_GJU4_746_MONOMER or MetaCyc_GJU4_857_MONOMER or MetaCyc_GJU4_876_MONOMER or MetaCyc_GJU4_364_MONOMER or MetaCyc_GJU4_829_MONOMER

292. MNXR61741_i, EC 3.4.11.-, 3.4.11.13, 3.4.11.22, 3.4.11.23
   H2O + protein polypeptide chain <=> an L-amino acid + a peptide  (intracellular)
   Genes: MetaCyc_GJU4_48_MONOMER

293. MNXR36926_i, EC 3.4.13.9
   L-proline + an L-amino acid <=> a dipeptide with proline at carboxy terminal + H2O  (intracellular)
   Genes: MetaCyc_GJU4_605_MONOMER

294. MNXR61739_i, EC 3.4.11.1, 3.4.11.14, 3.4.11.16, 3.4.11.9, 3.4.16.5, 3.4.17.1, 3.4.17.18, 3.4.17.19
   H2O + a peptide <=> an L-amino acid + a peptide  (intracellular)
   Genes: MetaCyc_GJU4_48_MONOMER

295. MNXR61786_i, EC 3.4.21.89
   H2O + a peptide with a leader sequence <=> a leader sequence + a peptide  (intracellular)
   Genes: MetaCyc_GJU4_21_MONOMER

296. MNXR61807_i, EC 3.4.24.-, 3.4.24.55, 3.4.24.76, 3.4.24.77
   H2O + protein polypeptide chain <=> a peptide  (intracellular)
   Genes: MetaCyc_GJU4_76_MONOMER or MetaCyc_GJU4_857_MONOMER

297. MNXR61783_i, EC 3.4.21.83, 3.4.24.16, 3.4.24.70
   oligopeptide <=> a peptide  (intracellular)
   Genes: MetaCyc_GJU4_76_MONOMER or MetaCyc_GJU4_857_MONOMER

298. MNXR61806_i, EC 3.4.24.32, 3.5.1.28
   H2O + peptidoglycan <=> N-acetylmuramate + a peptide  (intracellular)
   Genes: MetaCyc_GJU4_282_MONOMER

299. MNXR24228_i, EC 3.5.1.28
   GlcNAc-1,6-anhMurNAc-L-Ala-γ-D-Glu-DAP-D-Ala + H2O <=> N-acetyl-β-D-glucosamine(anhydrous)-N-acetylmuramate + L-alanyl-gamma-D-glutamyl-meso-diaminopimelate-D-alanine  (intracellular)
   Genes: MetaCyc_GJU4_282_MONOMER

300. MNXR24194_i, EC 5.99.1.-
   a DNA segment <=> a DNA segment in reverse orientation  (intracellular)
   Genes: MetaCyc_GJU4_685_MONOMER or MetaCyc_GJU4_922_MONOMER

301. MNXR21182_i
   4 H2O + 2 a peptidoglycan dimer (mycobacteria) <=> H(+) + a peptidoglycan with D,D cross-links (mycobacteria) + 4 D-alanine zwitterion + ω, mono-trans,octa-cis-decaprenyl diphosphate  (intracellular)

302. MNXR21372_i, EC 2.4.1.-
   H(+) + ω, mono-trans,octa-cis-decaprenyl diphosphate + a peptidoglycan dimer (mycobacteria) <=> 2 N-acetylglucosamine--N-acetylmuramyl-(pentapeptide) pyrophosphoryl-decaprenol  (intracellular)

303. MNXR62270_i, EC 2.4.1.227
   H(+) + N-acetylglucosamine--N-acetylmuramyl-(pentapeptide) pyrophosphoryl-decaprenol + UDP <=> N-acetylmuramoyl-pentapeptide-diphospho-decaprenol + UDP-N-acetyl-alpha-D-glucosamine(2-)  (intracellular)
   Genes: MetaCyc_GJU4_810_MONOMER

304. MNXR62269_i, EC 2.7.8.-
   UDP-N-acetylmuramoyl-L-alanyl-D-glutamyl-6-carboxy-L-lysyl-D-alanyl-D-alanine + trans,octacis-decaprenyl phosphate <=> N-acetylmuramoyl-pentapeptide-diphospho-decaprenol + UMP(2-)  (intracellular)
   Genes: MetaCyc_GJU4_806_MONOMER

305. RXN-14025
   UMP(2-) + H2O <=> uridine + phosphate  (intracellular)
   Genes: MetaCyc_GJU4_229_MONOMER

306. MNXR37391_i, EC 2.7.8.13
   ditrans,octacis-undecaprenyl phosphate + UDP-N-acetylmuramoyl-L-alanyl-γ-D-glutamyl-L-lysyl-D-alanine <=> N-acetylmuramoyl-L-alanyl-γ-D-glutamyl-L-lysyl- D-alanyl-diphosphoundecaprenol + UMP(2-)  (intracellular)
   Genes: MetaCyc_GJU4_806_MONOMER

307. MNXR36198_i, EC 2.7.8.13
   UDP-N-acetylmuramoyl-L-alanyl-gamma-D-glutamyl-L-lysyl-D-alanyl-D-alanine(3-) + ditrans,octacis-undecaprenyl phosphate <=> undecaprenyldiphosphonato-N-acetylmuramoyl-L-alanyl-D-gamma-glutamyl-L-lysyl-D-alanyl-D-alanine + UMP(2-)  (intracellular)
   Genes: MetaCyc_GJU4_806_MONOMER

308. MNXR14429_i, EC 3.1.3.2, 3.6.1.29, 3.6.1.5
   H(+) + 2 H(+) + UMP(2-) + 2 phosphate <=> UTP (3-) + 2 H2O  (intracellular)

309. MNXR21181_i
   4 H2O + 2 a peptidoglycan dimer (mycobacteria) <=> H(+) + a peptidoglycan with L,D cross-links (mycobacteria) + 4 D-alanine zwitterion + ω, mono-trans,octa-cis-decaprenyl diphosphate  (intracellular)

310. UDP-N-acetylmuramoyl-L-alanyl-D-glutamyl-6-carboxy-L-lysyl-D-alanyl-D-alanine carboxypeptidase (MNXR60968_i), EC 3.4.17.8
   D-alanine zwitterion + UDP-N-acetylmuramoyl-L-alanyl-D-glutamyl-meso-2,6-diaminoheptanedioate-D-alanine(4-) <=> UDP-N-acetylmuramoyl-L-alanyl-D-glutamyl-6-carboxy-L-lysyl-D-alanyl-D-alanine + H2O  (intracellular)
   Genes: MetaCyc_GJU4_582_MONOMER
   KEGG R08850

311. MNXR62278_i, EC 3.4.16.4
   H(+) + a peptidoglycan with D,D cross-link (S. aureus) + 4 D-alanine zwitterion + Undecaprenyl diphosphate <=> 2 a peptidoglycan dimer (S. aureus) + 3 H2O  (intracellular)
   Genes: MetaCyc_GJU4_582_MONOMER

312. MNXR62348_i, EC 3.4.16.4
   a peptidoglycan dimer (meso-diaminopimelate containing) + 2 H2O <=> a peptidoglycan with D,D cross-links (meso-diaminopimelate containing) + 2 D-alanine zwitterion + Undecaprenyl diphosphate  (intracellular)
   Genes: MetaCyc_GJU4_582_MONOMER

313. MNXR62358_i, EC 3.4.16.4
   H(+) + a peptidoglycan with D,D cross-link (E. faecium) + 4 D-alanine zwitterion + Undecaprenyl diphosphate <=> 2 a peptidoglycan dimer (E. faeciums) + 3 H2O  (intracellular)
   Genes: MetaCyc_GJU4_582_MONOMER

314. MNXR19851_i, EC 3.4.16.4
   D-alanine zwitterion + a N-acetylglucosamine--N-acetylmuramyl-(tetrapeptide) pyrophosphoryl-undecaprenol <=> a lipid II + H2O  (intracellular)
   Genes: MetaCyc_GJU4_582_MONOMER

315. MNXR35070_i, EC 3.4.17.14
   D-alanine zwitterion + UDP-N-acetylmuramoyl-L-alanyl-γ-D-glutamyl-L-lysyl-D-alanine <=> UDP-N-acetylmuramoyl-L-alanyl-gamma-D-glutamyl-L-lysyl-D-alanyl-D-alanine(3-) + H2O  (intracellular)
   Genes: MetaCyc_GJU4_582_MONOMER

316. MNXR26369_i, EC 6.3.2.10
   H(+) + UDP-N-acetylmuramoyl-L-alanyl-gamma-D-glutamyl-L-lysyl-D-alanyl-D-alanine(3-) + ADP + phosphate <=> ATP + D-alanyl-D-alanine + UDP-N-acetylmuramoyl-L-alanyl-D-gamma-glutamyl-L-lysine(3-)  (intracellular)
   Genes: MetaCyc_GJU4_805_MONOMER

317. MNXR61525_i, EC 2.4.1.129
   undecaprenyldiphosphonato-N-acetyl-(N-acetylglucosaminyl)muramoyl-L-alanyl-gamma-D-glutamyl-L-lysyl-D-alanyl-D-alanine + peptidoglycan <=> peptidoglycan + Undecaprenyl diphosphate  (intracellular)

318. MNXR61699_i, EC 3.2.1.17
   H2O + peptidoglycan <=> N-acetyl-D-glucosamine + a peptidoglycan with cleaved N-acetyl-glucosamine  (intracellular)
   Genes: MetaCyc_GJU4_808_MONOMER

319. MNXR63920_i, EC 2.4.1.129
   H(+) + a peptidoglycan dimer (meso-diaminopimelate containing) + Undecaprenyl diphosphate <=> 2 N-acetylmuramoyl-L-alanyl-D-glutamyl-meso-2,6-diaminopimelyl-D-alanyl-D-alanine-diphosphoundecaprenyl-N-acetylglucosamine  (intracellular)
   Genes: MetaCyc_GJU4_284_MONOMER

320. RXN-14026
   CMP + H2O <=> cytidine + phosphate  (intracellular)
   Genes: MetaCyc_GJU4_229_MONOMER

321. MNXR19655_i, EC 3.1.22.4
   DNA combined with exogenous DNA to form a recombinational junction <=> resolution of recombinational junction formation of two intact strands  (intracellular)
   Genes: MetaCyc_GJU4_193_MONOMER

322. MNXR61689_i, EC 3.2.1.14
   H2O + chitin <=> chitodextrin  (intracellular)
   Genes: MetaCyc_GJU4_131_MONOMER

323. MNXR62644_i, EC 3.2.1.14
   H2O + chitodextrin <=> beta-D-GlcpNAc-(1->4)-beta-D-GlcpNAc-(1->4)-beta-D-GlcpNAc  (intracellular)
   Genes: MetaCyc_GJU4_131_MONOMER

324. MNXR62643_i, EC 3.2.1.14
   H2O + chitodextrin <=> N,N'-diacetylchitobiose  (intracellular)
   Genes: MetaCyc_GJU4_131_MONOMER

325. MNXR37580_i, EC 3.2.1.-
   H2O + chitin <=> N,N'-diacetylchitobiose  (intracellular)
   Genes: MetaCyc_GJU4_131_MONOMER

326. MNXR62606_i, EC 3.1.1.29
   H2O + Asn-tRNA(Asn) <=> 2 H(+) + L-asparagine zwitterion + tRNA(Asn)  (intracellular)
   Genes: MetaCyc_GJU4_851_MONOMER

327. MNXR61873_i, EC 3.1.1.29
   H2O + N-substituted aminoacyl-tRNA <=> an N-substituted amino acid + polynucleotide  (intracellular)
   Genes: MetaCyc_GJU4_851_MONOMER

328. MNXR63873_i, EC 2.7.7.-
   single-stranded DNA <=> a short RNA Segment  (intracellular)
   Genes: MetaCyc_GJU4_843_MONOMER

329. MNXR20038_i, EC 5.3.4.1
   a protein with correct disulfide bonds <=> a protein with incorrect disulfide bonds  (intracellular)
   Genes: MetaCyc_GJU4_829_MONOMER

330. Adenosine 3',5'-bisphosphate 3'-phosphohydrolase (MNXR965_i), EC 3.1.3.7
   H2O + adenosine 3',5'-bisphosphate <=> AMP + phosphate  (intracellular)
   Genes: MetaCyc_GJU4_823_MONOMER
   KEGG R00188

331. MNXR2316_i, EC 6.3.3.2
   (6R)-5,10-methenyltetrahydrofolate + ADP + phosphate <=> (6S)-5-formyltetrahydrofolate(2-) + ATP  (intracellular)

332. MNXR20037_i, EC 5.3.3.14
   a cis-Δ3-decenoyl-[acp] <=> a trans-Δ2-decenoyl-[acp]  (intracellular)

333. MNXR9199_i, EC 5.4.99.22
   a pseudouridine2605 in 23S rRNA <=> a 23S rRNA uridine2605  (intracellular)
   Genes: MetaCyc_GJU4_695_MONOMER or MetaCyc_GJU4_764_MONOMER

334. MNXR9881_i, EC 3.6.1.5
   2 H2O + CTP(3-) <=> H(+) + 2 H(+) + CMP + 2 phosphate  (intracellular)

335. MNXR63871_i
   ADP + single-stranded DNA + phosphate <=> a supercoiled duplex DNA + ATP  (intracellular)
   Genes: MetaCyc_GJU4_528_MONOMER or MetaCyc_GJU4_586_MONOMER or MetaCyc_GJU4_749_MONOMER

336. MNXR20028_i, EC 4.2.99.18
   a 3'-terminal unsaturated sugar + a 5'-phosphopolynucleotide <=> a DNA containing abasic site  (intracellular)
   Genes: MetaCyc_GJU4_737_MONOMER

337. MNXR61838_i, EC 5.99.1.3
   ATP + double-stranded DNA <=> a negatively supercoiled DNA + ADP + phosphate  (intracellular)
   Genes: MetaCyc_GJU4_198_MONOMER or MetaCyc_GJU4_199_MONOMER or MetaCyc_GJU4_697_MONOMER or MetaCyc_GJU4_698_MONOMER

338. MNXR20040_i, EC 5.99.1.2
   a negatively supercoiled DNA <=> a relaxed DNA  (intracellular)
   Genes: MetaCyc_GJU4_678_MONOMER

339. MNXR9193_i, EC 5.4.99.28
   a tRNA pseudouridine32 <=> a tRNA uridine32  (intracellular)
   Genes: MetaCyc_GJU4_695_MONOMER

340. MNXR9197_i, EC 5.4.99.20
   a 23S rRNA pseudouridine2457 <=> a 23S rRNA uridine2457  (intracellular)
   Genes: MetaCyc_GJU4_695_MONOMER

341. MNXR21745_i, EC 5.4.99.24
   a 23S rRNA pseudouridine955/2504/2580 <=> a 23S rRNA uridine955/2504/2580  (intracellular)
   Genes: MetaCyc_GJU4_695_MONOMER

342. MNXR9198_i, EC 5.4.99.21
   a 23S rRNA pseudouridine2604 <=> a uridine2604 in 23S rRNA  (intracellular)
   Genes: MetaCyc_GJU4_695_MONOMER

343. MNXR21744_i, EC 5.4.99.23
   a 23S rRNA pseudouridine1911/1915/1917 <=> a 23S rRNA uridine1911/1915/1917  (intracellular)
   Genes: MetaCyc_GJU4_695_MONOMER

344. MNXR63859_i, EC 3.1.11.5
   double-stranded DNA <=> a 5'-phosphooligonucleotide  (intracellular)
   Genes: MetaCyc_GJU4_34_MONOMER or MetaCyc_GJU4_674_MONOMER or MetaCyc_GJU4_675_MONOMER or MetaCyc_GJU4_687_MONOMER

345. MNXR19648_i, EC 3.1.21.2
   an AP(apurinic or apyrimidinic) site created by glycosylic bond cleavage <=> AP site removed from DNA  (intracellular)
   Genes: MetaCyc_GJU4_658_MONOMER

346. MNXR62226_i, EC 4.1.2.25
   glycolaldehyde + 2-amino-6-(hydroxymethyl)-7,8-dihydropteridin-4-ol <=> 7,8-dihydromonapterin  (intracellular)
   Genes: MetaCyc_GJU4_647_MONOMER

347. MNXR20621_i, EC 1.11.1.7
   2 H2O + 2 a phenoxyl radical of a phenolic donor <=> a phenolic donor + hydrogen peroxide  (intracellular)
   Genes: MetaCyc_GJU4_634_MONOMER

348. MNXR49336_i, EC 5.2.1.8
   peptidylproline (ω = 180) <=> peptidylproline (ω = 0)  (intracellular)
   Genes: MetaCyc_GJU4_572_MONOMER

349. MNXR62026_i, EC 2.1.2.9
   (6S)-5,6,7,8-tetrahydrofolate + N-formylmethionyl-tRNA(fMet) <=> 10-formyltetrahydrofolate(2-) + L-methionyl-tRNA(fMet)  (intracellular)
   Genes: MetaCyc_GJU4_561_MONOMER

350. MNXR63856_i
   sn-glycerol 1-phosphate(2-) + a diacylglycerol prolipoprotein <=> a prolipoprotein + sn-glycerol 3-phosphate(2-)  (intracellular)
   Genes: MetaCyc_GJU4_266_MONOMER

351. RXN-13805
   hexadecanedioyl-CoA: C37H60N7O19P3S + sn-glycerol 3-phosphate(2-) <=> CoA + 1-C16:0-DCA-2-LPA: C19H35O9P  (intracellular)
   Genes: MetaCyc_GJU4_858_MONOMER

352. 2'-Deoxyribonucleoside diphosphate:oxidized-thioredoxin 2'-oxidoreductase (MNXR7457_i), EC 1.17.4.1
   thioredoxin + ribonucleoside diphosphate <=> thioredoxin disulfide + H2O + 2'-deoxyribonucleoside diphosphate  (intracellular)
   Genes: MetaCyc_GJU4_880_MONOMER or MetaCyc_GJU4_881_MONOMER
   KEGG R04294

353. MNXR64198_i
   thioredoxin <=> thioredoxin disulfide + 2 e(-)  (intracellular)

354. MNXR63926_i, EC 1.11.1.15
   thioredoxin + alkyl hydroperoxide <=> thioredoxin disulfide + H2O + a primary alcohol  (intracellular)
   Genes: MetaCyc_GJU4_634_MONOMER

355. MNXR61450_i, EC 1.11.1.15
   [protein]-disulfide + H2O + a primary alcohol <=> alkyl hydroperoxide + 2 peptidyl-cysteine  (intracellular)
   Genes: MetaCyc_GJU4_634_MONOMER

356. MNXR5040_i, EC 1.11.1.16
   thioredoxin + hydrogen peroxide <=> thioredoxin disulfide + 2 H2O  (intracellular)
   Genes: MetaCyc_GJU4_634_MONOMER

357. MNXR20822_i, EC 2.3.1.-
   a (R)-3-hydroxycerotoyl-[acp] <=> a trans-hexacos-2-enoyl-[acp] + H2O  (intracellular)

358. MNXR24544_i, EC 2.3.1.-
   a (R)-3-hydroxylignoceroyl-[acp] <=> a trans-tetracos-2-enoyl-[acp] + H2O  (intracellular)

359. MNXR24494_i, EC 2.3.1.-
   a (R)-3-hydroxyarachidoyl-[acp] <=> a trans-eicos-2-enoyl-[acp] + H2O  (intracellular)

360. BIOMASS_REACTION
   glycine + L-tyrosine zwitterion + L-aspartate(1-) + L-lysinium(1+) + L-threonine zwitterion + L-isoleucine zwitterion + L-leucine zwitterion + L-valine zwitterion + L-argininium(1+) + L-asparagine zwitterion + glutamate(1-) + L-glutamine zwitterion + L-proline + L-histidine zwitterion + L-alanine zwitterion + L-serine + L-cysteine zwitterion + L-methionine zwitterion + L-phenylalanine + L-tryptophan zwitterion + AMP + GMP(3-) + CMP + UMP(2-) + dAMP + dGMP(2-) + dCMP(2-) + dTMP + glycogen + ATP => ADP + phosphate + biomass  (biomass)

361. MNXR19827_i, EC 3.4.11.-, 3.4.11.2, 3.4.21.-
   polypeptide <=> 2 polypeptide  (intracellular)
   Genes: MetaCyc_GJU4_876_MONOMER

362. MNXR63367_i, EC 2.4.1.11
   a glucosylated glycogenin + UDP <=> a glucosylated glycogenin + UDP-D-glucose(2-)  (intracellular)
   Genes: MetaCyc_GJU4_848_MONOMER

363. Phosphoprotein phosphohydrolase (MNXR59120_i), EC 3.1.3.16
   H2O + a phosphoprotein <=> protein polypeptide chain + phosphate  (intracellular)
   Genes: MetaCyc_GJU4_273_MONOMER
   KEGG R00164

364. ATP:protein phosphotransferase (MNXR59119_i), EC 2.7.1.13, 2.7.11.1, 2.7.11.10, 2.7.11.11, 2.7.11.12, 2.7.11.13, 2.7.11.17, 2.7.11.21, 2.7.11.22, 2.7.11.24, 2.7.11.25, 2.7.11.30, 2.7.11.8, 2.7.11.9, 2.7.12.1, 2.7.12.2
   ATP + protein polypeptide chain <=> a phosphoprotein + ADP  (intracellular)
   Genes: MetaCyc_GJU4_150_MONOMER or MetaCyc_GJU4_315_MONOMER or MetaCyc_GJU4_710_MONOMER
   KEGG R00162